1249654.3 (emmamglass/PATHGENN): Reactions with no subsystem
Organism: Ehrlichia chaffeensis str. Osceola
78 reactions and 36 genes.
The model names genes by KEGG entries, such as ech:ECH_0992. These are probably homologs, not this organism's own genes.

1. Dihydrolipoamide Dehydrogenase (rxn38078_c), EC 1.8.1.4
   Dihydrolipoamide + NAD <=> Lipoamide + NADH + H+  (cytosol)
   Genes: ech:ECH_0992 or ech:ECH_0509

2. 3-Methyl-2-Oxobutanoate:Lipoamide Oxidoreductase(Decarboxylating And Acceptor-2-Methylpropanoylating) (rxn30541_c), EC 1.2.4.4
   3-Methyl-2-oxobutanoate + H+ + Lipoamide => S-(2-Methylpropionyl)-dihydrolipoamide + CO2  (cytosol)
   Genes: phm:PSMK_10410

3. 2-oxoisovalerate dehydrogenase, putative / 3-methyl-2-oxobutanoate dehydrogenase, putative / branched-chain alpha-keto acid dehydrogenase E1 alpha subunit, putative (rxn31250_c), EC 1.2.4.4
   2-Oxo-3-methylvalerate + H+ + Lipoamide <=> S-(2-Methylbutanoyl)-dihydrolipoamide + CO2  (cytosol)
   Genes: phm:PSMK_10410

4. PYRUVATEDECARB-RXN (rxn38276_c), EC 1.2.4.1
   Pyruvate + H+ + Lipoamide => CO2 + S-Acetyldihydrolipoamide  (cytosol)
   Genes: ech:ECH_0149 or ech:ECH_0220

5. Cytochrome C Oxidase (rxn33884_c), EC 1.7.2.1, 1.9.3.1
   O2 + 4 Cytochrome c2+ + 4 H+ <=> 4 Cytochrome c3+ + 2 H2O  (cytosol)
   Genes: ech:ECH_1003 or ech:ECH_0029 or rhj:HZY79_01585 or adn:Alide_3614 or bgp:BGL_1c33450 or echj:ECHJAX_0162

6. NADH:(quinone-acceptor) oxidoreductase (rxn06429_c), EC 1.6.5.2
   Vitamin K + NADH + H+ <=> Reduced Vitamin K + NAD  (cytosol)
   Genes: dat:HRM2_16600

7. CTP:tRNA cytidylyltransferase (rxn16221_c), EC 2.7.7.72
   tRNA with a 3' cytidine + CTP <=> tRNA with a 3' CC + PPi + H+  (cytosol)
   Genes: mes:Meso_2176

8. ATP:tRNA adenylyltransferase (rxn16223_c), EC 2.7.7.72
   tRNA with a 3' CC + ATP <=> tRNA with a 3' CCA end + PPi + H+  (cytosol)
   Genes: mes:Meso_2176

9. Protein N6 Octanoyl Lysine Sulfur Sulfurtransferase (rxn31528_c)
   S-Adenosyl-L-methionine + 2 S + Protein N6-(octanoyl)lysine <=> L-Methionine + 5'-Deoxyadenosine + Protein N6-(lipoyl)lysine + H+  (cytosol)
   Genes: echa:ECHHL_0425

10. Protein biosynthesis (protein_rxn)
   0.5 L-Leucine + 0.5 L-Alanine + 0.25 L-Arginine + 0.5 L-Asparagine + 0.5 L-Aspartate + 0.05 L-Cysteine + 0.25 L-Glutamine + 0.5 L-Glutamate + 0.5 Glycine + 0.05 L-Histidine + 0.5 L-Isoleucine + 0.5 L-Lysine + 0.25 L-Methionine + 0.5 L-Phenylalanine + 0.25 L-Proline + 0.5 L-Serine + 0.5 L-Threonine + 0.05 L-Tryptophan + 0.25 L-Tyrosine + 0.5 L-Valine + H2O + 20 ATP => Protein biosynthesis + 20 ADP + 20 Phosphate  (cytosol)

11. Biomass Reaction (biomass_GmNeg)
   0.4 Protein biosynthesis + 0.15 RNA transcription + 0.05 DNA replication + 0.05 Lipid + 0.2 Cofactor Pool + 20 H2O + 20 ATP => Biomass + 20 ADP + 20 Phosphate  (cytosol)

12. Monocarboxylic acid amide amidohydrolase (rxn06522_c), EC 3.5.1.4
   Monocarboxylic acid amide + H2O <=> Carboxylic acid + NH3  (cytosol)
   Genes: lagg:B0E33_10030

13. 1.3.1.10-RXN (rxn37889_c), EC 1.3.1.104, 1.3.1.39
   Acyl-[acyl-carrier protein] + NADP <=> trans-2,3-Dehydroacyl-[acyl-carrier protein] + NADPH + H+  (cytosol)
   Genes: echa:ECHHL_0720

14. [enzyme]-S-sulfanylcysteine:tRNA-uridine sulfurtransferase(ATP-hydrolysing) (rxn14132_c), EC 2.8.1.4
   tRNA uridine + C15812 + ATP <=> tRNA containing s2U + C15811 + PPi + AMP  (cytosol)
   Genes: rxy:Rxyl_1354 or echs:ECHOSC_0781

15. 4-(phosphonooxy)threonine:NAD oxidoreductase (rxn11663_c), EC 1.1.1.262
   NAD + 4-(Phosphonooxy)-threonine => NADH + CO2 + 3-Amino-2-oxopropyl phosphate  (cytosol)
   Genes: rhj:HZY79_12550

16. Plastoquinol:oxidized-plastocyanin oxidoreductase (rxn12059_c), EC 1.10.9.1
   Plastoquinol-9 + 2 Oxidized plastocyanin <=> Plastoquinone A + 2 Reduced plastocyanin + 2 H+  (cytosol)
   Genes: dai:Desaci_0892

17. Plastoquinol:oxidized-plastocyanin oxidoreductase (rxn11995_c), EC 1.10.9.1
   Plastoquinol-1 + 2 Oxidized plastocyanin <=> Plastoquinone-1 + 2 H+ + 2 Reduced plastocyanin  (cytosol)
   Genes: dai:Desaci_0892

18. (FeFe)-hydrogenase (rxn35454_c), EC 1.12.7.2, 1.12.99.-
   2 Reducedferredoxin + 2 H+ <=> 2 Oxidizedferredoxin + H2  (cytosol)
   Genes: emi:Emin_1130 or atm:ANT_22050

19. ATP:adenylylsulfate 3'-phosphotransferase (rxn03372_c), EC 2.7.1.25
   Adenylylselenate + ATP <=> 3'-Phosphoadenylylselenate + ADP + H+  (cytosol)
   Genes: taz:TREAZ_1731 or cdq:BOQ54_18705 or star:G3545_22785 or rpe:RPE_1761

20. Pled (rxn26310_c), EC 2.7.7.65
   2 GTP <=> cdiGMP + 2 PPi + 2 H+  (cytosol)
   Genes: pht:BLM14_10260 or ech:ECH_0773

21. ATP:N-acetyl-D-glucosamine 1-phosphotransferase (rxn15882_c), EC 2.7.1.162
   N-Acetyl-beta-D-glucosamine + ATP <=> 2-acetamido-2-deoxy-1-O-phosphonato-alpha-D-glucopyranose + ADP + H+  (cytosol)
   Genes: metg:HT051_00430

22. dTDPglucose 4-epimerase (rxn32605_c), EC 5.1.3.2
   dTDPglucose <=> dTDP-galactose  (cytosol)
   Genes: noh:G5V57_01460

23. 3'(2'),5'-BISPHOSPHATE-NUCLEOTIDASE-RXN (rxn32810_c), EC 3.1.3.7
   H2O + Adenosine 3-5-bisphosphate => Phosphate + AMP  (cytosol)
   Genes: dal:Dalk_2742

24. O3-Acetyl-L-serine acetate-lyase (adding hydrogen sulfide) (rxn33241_c), EC 2.5.1.47, 2.5.1.49
   H2S2O3 + O-Acetyl-L-serine + trdrd <=> Sulfite + Acetate + H+ + L-Cysteine + trdox  (cytosol)
   Genes: thap:FNC98_15825

25. thiazole phosphate synthesis (rxn09310_c)
   ATP + L-Tyrosine + L-Cysteine + 1-deoxy-D-xylulose5-phosphate => 4-Hydroxy-benzylalcohol + H2O + CO2 + PPi + AMP + L-Alanine + 2 H+ + 4-Methyl-5--2-phosphoethyl-thiazole  (cytosol)

26. 4-hydroxy-benzyl-alcohol dehydrogenase (rxn12239_c)
   4-Hydroxy-benzylalcohol + NAD => p-Hydroxybenzaldehyde + NADH + H+  (cytosol)

27. tRNA-guanine:queuine tRNA-ribosyltransferase (rxn06485_c), EC 2.4.2.29
   Base Q + tRNA guanine <=> tRNA queuine + Guanine  (cytosol)
   Genes: echj:ECHJAX_0676

28. Atp:L-Selenomethione S-Adenosyltransferase (rxn03264_c), EC 2.5.1.6
   H2O + ATP + Selenomethionine <=> Se-Adenosylselenomethionine + Phosphate + PPi + H+  (cytosol)
   Genes: ech:ECH_0018

29. Aconitate Hydratase, Glyoxysome (rxn35518_c), EC 4.2.1.3
   Citrate <=> Isocitrate  (cytosol)
   Genes: ech:ECH_1031

30. 4-amino-2-methyl-5-phosphomethylpyrimidine synthetase (rxn10095_c)
   H2O + AIR => 2 Formate + 4 H+ + 4-Amino-5-phosphomethyl-2-methylpyrimidine  (cytosol)

31. glycerol-3-phosphate acyltransferase (C14:0) (rxn08547_c), EC 2.3.1.15
   Glycerol-3-phosphate + Myristoyl-ACP => ACP + 1-tetradecanoyl-sn-glycerol 3-phosphate  (cytosol)

32. Palmitate-[Acyl-Carrier-Protein] Ligase (rxn08016_c), EC 6.2.1.20
   ATP + Palmitate + ACP => PPi + AMP + 2 H+ + Palmitoyl-ACP  (cytosol)

33. 1-tetradecanoyl-sn-glycerol 3-phosphate O-acyltransferase (n-C14:0) (rxn08084_c), EC 2.3.1.51
   1-tetradecanoyl-sn-glycerol 3-phosphate + H+ + Myristoyl-ACP => 1,2-ditetradecanoyl-sn-glycerol 3-phosphate + ACP  (cytosol)

34. CDP-diacylglycerol synthetase (n-C14:0) (rxn08307_c), EC 2.7.7.41
   CTP + 1,2-ditetradecanoyl-sn-glycerol 3-phosphate => PPi + H+ + CDP-1,2-ditetradecanoylglycerol  (cytosol)

35. Phosphatidylglycerol synthase (n-C14:0) (rxn09109_c), EC 2.7.8.5
   CDP-1,2-ditetradecanoylglycerol + Glycerol-3-phosphate => Phosphatidylglycerophosphate ditetradecanoyl + CMP  (cytosol)

36. Lipid composition (lipid_rxn)
   0.005 Phosphatidylglycerophosphate ditetradecanoyl + 0.005 Phosphatidylglycerophosphate dihexadecanoyl + 0.005 Phosphatidylglycerol dioctadecanoyl + 0.005 Diglucosyl-1,2 dipalmitoylglycerol + 0.005 Diglucosyl-1,2 dimyristoylglycerol + 0.005 Monoglucosyl-1,2 dipalmitoylglycerol + 0.005 Monoglucosyl-1,2 dimyristoylglycerol => Lipid  (cytosol)

37. Phosphatidate phosphatase (n-C14:0) (rxn09063_c), EC 3.1.3.4
   H2O + 1,2-ditetradecanoyl-sn-glycerol 3-phosphate => Phosphate + H+ + 1,2-Diacyl-sn-glycerol ditetradecanoyl  (cytosol)

38. myristoyl-UDP-glucosyltransferase (monoglucosyl) (rxn10281_c)
   1,2-Diacyl-sn-glycerol ditetradecanoyl + UDP-glucose => Monoglucosyl-1,2 dimyristoylglycerol + UDP  (cytosol)

39. myristoyl-UDP-glucosyltransferase (diglucosyl) (rxn10272_c)
   UDP-glucose + Monoglucosyl-1,2 dimyristoylglycerol => Diglucosyl-1,2 dimyristoylglycerol + UDP  (cytosol)

40. DNA replication (dna_rxn)
   dATP + 0.5 dCTP + TTP + 0.5 dGTP + 4 ATP + H2O => DNA replication + 4 ADP + 4 Phosphate + PPi  (cytosol)

41. ribose 5-phosphate phosphatase (rxn39058_c)
   H2O + alpha-D-Ribose 5-phosphate => D-Ribose + Phosphate  (cytosol)

42. nicotinamide riboside kinase (rxn11355_c)
   ATP + D-Ribose + Nicotinamide => H2O + ADP + Nicotinamide ribonucleotide  (cytosol)

43. Phosphatidylglycerol synthase (n-C18:0) (rxn09113_c), EC 2.7.8.5
   CDP-1,2-dioctadecanoylglycerol + Glycerol-3-phosphate => CMP + Phosphatidylglycerophosphate dioctadecanoyl  (cytosol)

44. phosphatidylglycerol phosphate phosphatase (n-C18:0) (rxn09106_c), EC 3.1.3.27
   Phosphatidylglycerophosphate dioctadecanoyl + H2O => Phosphatidylglycerol dioctadecanoyl + Phosphate + H+  (cytosol)

45. D-fructose 6-phosphate phosphatase (rxn08430_c)
   H2O + D-fructose-6-phosphate => D-Fructose + Phosphate  (cytosol)

46. Polyphosphate Kinase (rxn00104_c), EC 2.7.4.1
   ATP + PPi => Triphosphate + ADP  (cytosol)

47. RXN0-902 (rxn28797_c)
   H2O + HYXN => 2 H+ + XAN  (cytosol)

48. L-Aspartate:ammonia ligase (ADP-forming) (rxn00339_c), EC 6.3.1.4
   ATP + NH3 + L-Aspartate => L-Asparagine + ADP + Phosphate + H+  (cytosol)

49. 2-Methylpropanoyl-CoA CoA-carbonylmutase (rxn00877_c), EC 5.4.99.13
   Isobutyryl-CoA => Butyryl-CoA  (cytosol)

50. Glycerol-3-Phosphate: Acyl-Coa Acyltransferase (16:0) (rxn10202_c), EC 2.3.1.15
   H+ + Glycerol-3-phosphate + Palmitoyl-CoA => CoA + 1-hexadecanoyl-sn-glycerol 3-phosphate  (cytosol)

51. palmitoyl-1-acylglycerol-3-phosphate O-acyltransferase (rxn10211_c), EC 2.3.1.51
   Palmitoyl-CoA + 1-hexadecanoyl-sn-glycerol 3-phosphate => 1,2-dihexadecanoyl-sn-glycerol 3-phosphate + CoA  (cytosol)

52. Phosphatidate phosphatase (n-C16:0) (rxn09065_c), EC 3.1.3.4
   H2O + 1,2-dihexadecanoyl-sn-glycerol 3-phosphate => Phosphate + H+ + 1,2-Diacyl-sn-glycerol dihexadecanoyl  (cytosol)

53. palmitoyl-UDP-glucosyltransferase (monoglucosyl) (rxn10280_c)
   1,2-Diacyl-sn-glycerol dihexadecanoyl + UDP-glucose => UDP + Monoglucosyl-1,2 dipalmitoylglycerol  (cytosol)

54. palmitoyl-UDP-glucosyltransferase (diglucosyl) (rxn10271_c)
   Monoglucosyl-1,2 dipalmitoylglycerol + UDP-glucose => Diglucosyl-1,2 dipalmitoylglycerol + UDP  (cytosol)

55. CDP-diacylglycerol synthetase (n-C16:0) (rxn08309_c), EC 2.7.7.41
   CTP + 1,2-dihexadecanoyl-sn-glycerol 3-phosphate => PPi + H+ + CDP-1,2-dihexadecanoylglycerol  (cytosol)

56. Phosphatidylglycerol synthase (n-C16:0) (rxn09111_c), EC 2.7.8.5
   CDP-1,2-dihexadecanoylglycerol + Glycerol-3-phosphate => Phosphatidylglycerophosphate dihexadecanoyl + CMP  (cytosol)

57. Sulfite Oxidase (rxn34006_c), EC 1.8.3.1
   Sulfate + H+ => 0.5 O2 + Sulfite  (cytosol)

58. fatty-acyl-CoA synthase (n-C18:0CoA) (rxn09427_c)
   2 NADPH + 3 H+ + Malonyl-CoA + Palmitoyl-CoA => H2O + 2 NADP + CoA + CO2 + strcoa  (cytosol)

59. Succinate dehydrogenase (ubiquinone) (rxn33444_c), EC 1.3.5.1
   Succinate => 2 H+ + Fumarate  (cytosol)

60. FA_Synth (rxn30666_c)
   H2O + 7 ATP + 14 NADPH + 8 Acetyl-CoA + 6 H+ => 14 NADP + 7 ADP + 7 Phosphate + 8 CoA + Palmitate  (cytosol)

61. Hexokinase-1 (rxn12995_c)
   ATP + beta-D-Glucose => ADP + H+ + D-glucose-6-phosphate  (cytosol)

62. NCAIR synthetase and NCAIR mutase (rxn05229_c)
   ATP + H2CO3 + AIR => ADP + Phosphate + H+ + 5'-Phosphoribosyl-4-carboxy-5-aminoimidazole  (cytosol)

63. Hydrogen selenide:NADP+ oxidoreductase (rxn06418_c), EC 1.8.1.2
   3 H2O + 3 NADPH + Selenide => 3 NADP + 10 H+ + Selenite  (cytosol)

64. RNA transcription (rna_rxn)
   0.5 CTP + 0.5 UTP + 2 ATP + 0.5 GTP + H2O => RNA transcription + 2 ADP + 2 Phosphate + PPi  (cytosol)

65. 5-Formyltetrahydrofolate:10-Formyltetrahydrofolate isomerase (rxn01209_c)
   ADP + Phosphate + H+ + 10-Formyltetrahydrofolate => 5-Formyltetrahydrofolate + H2O + ATP  (cytosol)

66. rxn01267 (rxn01267_c)
   Niacin + CO2 => H+ + Quinolinate  (cytosol)

67. Nicotinate Nucleotide Pyrophosphate Phosphoribosyltransferase Carboxylating (rxn31437_c)
   H+ + 5 PRPP + 3 Quinolinate => 6 PPi + 13 CO + 3 Nicotinate ribonucleotide  (cytosol)
   Genes: ech:ECH_0026

68. rxn44644_c, EC 2.7.2.2
   ATP + NH3 + H2CO3 => H2O + ADP + H+ + Carbamoylphosphate  (cytosol)

69. L-Arginine,NADPH:oxygen oxidoreductase (nitric-oxide-forming) (rxn00399_c), EC 1.14.13.39
   NADPH + 3 O2 + 2 L-Arginine => 2 H2O + NADP + H+ + 2 Citrulline + 2 NO  (cytosol)

70. Nitrous-oxide:(acceptor) oxidoreductase (NO-forming) (rxn11932_c), EC 1.7.99.7
   Quinol + 2 NO => H2O + Chinone + Nitrous oxide  (cytosol)

71. Fe(III) reduction (rxn08491_c)
   FADH2 + 2 fe3 => FAD + 2 H+ + 2 Fe2+  (cytosol)

72. Cofactor Pool (cofactor_rxn)
   0.005 Folate + 0.005 Mn2+ + 0.005 Ca2+ + 0.005 K+ + 0.005 BIOT + 0.005 PAN + 0.005 Pyridoxol + 0.005 Nicotinamide + 0.005 ABEE + 0.005 Riboflavin + 0.005 Thiamin + 0.005 Co2+ + 0.005 Mg + 0.005 Na+ + 0.005 Fe2+ + 0.005 Cl- + 0.005 Acetyl-CoA + 0.0005 CoA + 0.0005 FAD + 0.005 NAD + 0.005 NADH + 0.005 NADP + 0.005 NADPH + 0.005 ATP + 0.005 ADP + 0.5 Phosphate + 0.005 PPi + 0.005 GTP + 0.005 GDP => Cofactor Pool  (cytosol)

73. diaminopimelate dehydrogenase (rxn10484_c)
   NADPH + NH3 + 2 H+ + tetrahydrodipicolinate => NADP + meso-2,6-Diaminopimelate  (cytosol)

74. rxn41564_c
   Phosphate + Phosphoenolpyruvate + H+ => PPi + Pyruvate  (cytosol)

75. fad oxidation (rxn12212_c)
   FADH2 + Q => FAD + QH2  (cytosol)

76. Oxidative Phosphorylation (rxn33680_c)
   NADH + 0.5 O2 + ADP + Phosphate + 2 H+ => 2 H2O + ATP + NAD  (cytosol)

77. RXN-9771 (rxn25829_c)
   H2O + Iminoaspartate => NH3 + Oxaloacetate  (cytosol)

78. acetyl-[acyl-carrier-protein]: malonateS-[acyl-carrier-protein]transferase (rxn14087_c), EC 2.3.1.187
   H+ + Malonate + Acetyl-ACP => Acetate + Malonyl-acyl-carrierprotein-  (cytosol)

Genes: ech:ECH_0992, ech:ECH_0509, ech:ECH_1003, ech:ECH_0029, rhj:HZY79_01585, adn:Alide_3614, bgp:BGL_1c33450, echj:ECHJAX_0162, dat:HRM2_16600, mes:Meso_2176, echa:ECHHL_0425, lagg:B0E33_10030, echa:ECHHL_0720, rxy:Rxyl_1354, echs:ECHOSC_0781, rhj:HZY79_12550, phm:PSMK_10410, dai:Desaci_0892, emi:Emin_1130, atm:ANT_22050, taz:TREAZ_1731, cdq:BOQ54_18705, star:G3545_22785, rpe:RPE_1761, ech:ECH_0149, ech:ECH_0220, pht:BLM14_10260, ech:ECH_0773, ech:ECH_0026, metg:HT051_00430, noh:G5V57_01460, dal:Dalk_2742, thap:FNC98_15825, echj:ECHJAX_0676, ech:ECH_0018, ech:ECH_1031